KBase model GCF_000015045.1: Propanoate metabolism
Organism: Pelobacter propionicus DSM 2379
3 reactions and 5 genes.
The model file names no subsystems; reactions are grouped by the subsystem or pathway that their identifiers have in BiGG, VMH, KEGG or MetaCyc, so a group may be only a fragment of its pathway.

1. Propanoate:CoA ligase (ADP-forming) (rxn00669_c0), EC 6.2.1.13
   ATP + CoA + Propionate ⇌ ADP + Phosphate + Propionyl-CoA  (cytosol)
   Genes: PPRO_RS07910 and PPRO_RS07915

2. propanoyl-CoA:phosphate propanoyltransferase (rxn00670_c0), EC 2.3.1.-, 2.3.1.222, 2.3.1.8
   Phosphate + Propionyl-CoA ⇌ CoA + Propionyl phosphate  (cytosol)
   Genes: PPRO_RS06390

3. ATP:propanoate phosphotransferase (rxn00985_c0), EC 2.7.2.1, 2.7.2.15
   ATP + Propionate ⇌ ADP + Propionyl phosphate  (cytosol)
   Genes: PPRO_RS02955 and PPRO_RS11060